A KEGG organism pathway
Organism: Pectobacterium atrosepticum SCRI1043 (Prokaryotes > Bacteria > Enterobacteria > Pectobacterium)
Derived from the reference map by orthology, which does not show that the pathway is active here.

Genes
- secY (ECA4011): preprotein translocase subunit [K03076]
- secE (ECA0217): preprotein translocase SecE subunit [K03073]
- secG (ECA0702): protein-export membrane protein [K03075]
- secD (ECA1122): protein-export membrane protei [K03072]
- secF (ECA1123): protein-export membrane protein [K03074]
- ECA1121: putative membrane subunit of preprotein translocase [K03210]
- ECA4445: putative membrane protein [K03217]
- secA (ECA3806): preprotein translocase SecA subunit [K03070; EC 7.4.2.8]
- secB (ECA0172): protein-export protein [K03071]
- secM (ECA3807): secretion monitor precursor [K13301]
- ffh (ECA3360): signal recognition particle protein [K03106; EC 3.6.5.4]
- srp: Erwinia_carotovora 1320488 1320609 RF00017 1 60 30.73 SRP [K01983]
- ftsY (ECA4346): cell division protein [K03110]
- tatA (ECA0199): sec-independent protein translocase [K03116]
- tatB (ECA0200): sec-independent protein translocase [K03117]
- tatC (ECA0201): sec-independent protein translocase protein [K03118]
- tatE (ECA1296): Sec-independent protein translocase protein [K03425]
- lepB (ECA3279): signal peptidase I [K03100; EC 3.4.21.89]
- lspA (ECA3875): lipoprotein signal peptidase [K03101; EC 3.4.23.36]

This pathway is Protein export - Pectobacterium atrosepticum SCRI1043.
KEGG pathway eca03060
Class: Genetic Information Processing > Folding, sorting and degradation
